Butanoate metabolism in an organism or community that the file does not name
Subsystem of Pseudomonas_E_iridis_S13_bc10_testmultiplegenomes (TheMEMOLab/SalmonMicrobialGenomeAtlas_SMGA), a genome-scale metabolic model of an organism or community that the file does not name. It holds 7 reactions and 20 genes.

reaction | equation | compartment | EC | gene rule | PMID
(S)-3-Hydroxybutanoyl-coa[c] 3-epimerase | (S)-3-hydroxybutanoyl-CoA(4-) <=> (R)-3-hydroxybutanoyl-CoA(4-) | cytosol | - | Pseudomonas_E_iridis_S13_bc10__testmultiplegenomes.RAST.CDS.616 or Pseudomonas_E_iridis_S13_bc10__testmultiplegenomes.RAST.CDS.4206 or Pseudomonas_E_iridis_S13_bc10__testmultiplegenomes.RAST.CDS.2694 | -
acyl-CoA dehydrogenase (butanoyl-CoA) | Butanoyl-CoA + FAD <=> crotonoyl-CoA(4-) + FADH2 | cytosol | 1.3.3.6, 1.3.8.1, 1.3.8.7 | Pseudomonas_E_iridis_S13_bc10__testmultiplegenomes.RAST.CDS.1562 or (Pseudomonas_E_iridis_S13_bc10__testmultiplegenomes.RAST.CDS.5587 or Pseudomonas_E_iridis_S13_bc10__testmultiplegenomes.RAST.CDS.3144 or Pseudomonas_E_iridis_S13_bc10__testmultiplegenomes.RAST.CDS.4245 or Pseudomonas_E_iridis_S13_bc10__testmultiplegenomes.RAST.CDS.5323 or Pseudomonas_E_iridis_S13_bc10__testmultiplegenomes.RAST.CDS.2616 or Pseudomonas_E_iridis_S13_bc10__testmultiplegenomes.RAST.CDS.4246 or Pseudomonas_E_iridis_S13_bc10__testmultiplegenomes.RAST.CDS.837 or Pseudomonas_E_iridis_S13_bc10__testmultiplegenomes.RAST.CDS.5324 or Pseudomonas_E_iridis_S13_bc10__testmultiplegenomes.RAST.CDS.305) or Pseudomonas_E_iridis_S13_bc10__testmultiplegenomes.RAST.CDS.5069 | -
(R)-3-Hydroxybutanoate:NAD+ oxidoreductase | (R)-3-hydroxybutyrate + NAD+ <=> Acetoacetate + H+ + NADH | cytosol | 1.1.1.30 | Pseudomonas_E_iridis_S13_bc10__testmultiplegenomes.RAST.CDS.1278 | -
glutaryl-CoA dehydrogenase | FAD + glutaryl-CoA(5-) + H+ => crotonoyl-CoA(4-) + CO2 + FADH2 | cytosol | - | (Pseudomonas_E_iridis_S13_bc10__testmultiplegenomes.RAST.CDS.5587 or Pseudomonas_E_iridis_S13_bc10__testmultiplegenomes.RAST.CDS.4245 or Pseudomonas_E_iridis_S13_bc10__testmultiplegenomes.RAST.CDS.3144 or Pseudomonas_E_iridis_S13_bc10__testmultiplegenomes.RAST.CDS.5323 or Pseudomonas_E_iridis_S13_bc10__testmultiplegenomes.RAST.CDS.4246 or Pseudomonas_E_iridis_S13_bc10__testmultiplegenomes.RAST.CDS.837 or Pseudomonas_E_iridis_S13_bc10__testmultiplegenomes.RAST.CDS.2616 or Pseudomonas_E_iridis_S13_bc10__testmultiplegenomes.RAST.CDS.5324 or Pseudomonas_E_iridis_S13_bc10__testmultiplegenomes.RAST.CDS.305) or Pseudomonas_E_iridis_S13_bc10__testmultiplegenomes.RAST.CDS.4324 | -
Hydroxymethylglutaryl-CoA lyase | Hydroxymethylglutaryl-CoA => Acetoacetate + Acetyl-CoA | cytosol | 4.1.3.4 | Pseudomonas_E_iridis_S13_bc10__testmultiplegenomes.RAST.CDS.833 | -
succinate-semialdehyde dehydrogenase (NAD), reversible | H2O + NAD+ + Succinic semialdehyde <=> 2 H+ + NADH + Succinate | cytosol | - | Pseudomonas_E_iridis_S13_bc10__testmultiplegenomes.RAST.CDS.2315 or Pseudomonas_E_iridis_S13_bc10__testmultiplegenomes.RAST.CDS.1100 | -
succinate-semialdehyde dehydrogenase (NADP), reversible | H2O + NADP+ + Succinic semialdehyde <=> 2 H+ + NADPH + Succinate | cytosol | - | Pseudomonas_E_iridis_S13_bc10__testmultiplegenomes.RAST.CDS.4279 | -

Genes: Pseudomonas_E_iridis_S13_bc10__testmultiplegenomes.RAST.CDS.616, Pseudomonas_E_iridis_S13_bc10__testmultiplegenomes.RAST.CDS.4206, Pseudomonas_E_iridis_S13_bc10__testmultiplegenomes.RAST.CDS.2694, Pseudomonas_E_iridis_S13_bc10__testmultiplegenomes.RAST.CDS.1562, Pseudomonas_E_iridis_S13_bc10__testmultiplegenomes.RAST.CDS.5587, Pseudomonas_E_iridis_S13_bc10__testmultiplegenomes.RAST.CDS.3144, Pseudomonas_E_iridis_S13_bc10__testmultiplegenomes.RAST.CDS.4245, Pseudomonas_E_iridis_S13_bc10__testmultiplegenomes.RAST.CDS.5323, Pseudomonas_E_iridis_S13_bc10__testmultiplegenomes.RAST.CDS.2616, Pseudomonas_E_iridis_S13_bc10__testmultiplegenomes.RAST.CDS.4246, Pseudomonas_E_iridis_S13_bc10__testmultiplegenomes.RAST.CDS.837, Pseudomonas_E_iridis_S13_bc10__testmultiplegenomes.RAST.CDS.5324, Pseudomonas_E_iridis_S13_bc10__testmultiplegenomes.RAST.CDS.305, Pseudomonas_E_iridis_S13_bc10__testmultiplegenomes.RAST.CDS.5069, Pseudomonas_E_iridis_S13_bc10__testmultiplegenomes.RAST.CDS.1278, Pseudomonas_E_iridis_S13_bc10__testmultiplegenomes.RAST.CDS.4324, Pseudomonas_E_iridis_S13_bc10__testmultiplegenomes.RAST.CDS.833, Pseudomonas_E_iridis_S13_bc10__testmultiplegenomes.RAST.CDS.2315, Pseudomonas_E_iridis_S13_bc10__testmultiplegenomes.RAST.CDS.1100, Pseudomonas_E_iridis_S13_bc10__testmultiplegenomes.RAST.CDS.4279